Path2Models BMID000000140720: Linoleic acid metabolism
Organism: Mycobacterium bovis (strain BCG / Pasteur 1173P2)
1 reaction and 2 genes.
The model assigns no subsystems; reactions are grouped by the KEGG pathway of their KEGG reaction, so a group may be only a fragment of its pathway. Arrows are two-way because the pipeline did not curate directions.

1. Linoleoyl-CoA,hydrogen-donor:oxygen oxidoreductase, EC 1.14.19.-, 1.14.19.3
   2 H2O + gamma-linolenate + an oxidized electron acceptor <=> AH2 + linoleate + dioxygen  (intracellular)
   Genes: BCG_3259c or BCG_3352c

Genes: BCG_3259c, BCG_3352c